Path2Models BMID000000142281: Valine, leucine and isoleucine biosynthesis
Organism: Burkholderia cepacia GG4
24 reactions and 18 genes.
The model assigns no subsystems; reactions are grouped by the KEGG pathway of their KEGG reaction, so a group may be only a fragment of its pathway. Arrows are two-way because the pipeline did not curate directions.

- H2O + citraconate(2-) <=> D-erythro-3-methylmalate(2-) in the intracellular. R03898 (EC 4.2.1.35), encoded by GEM_4809 or GEM_4810.
- NADH(2-) + CO(2) + 2-oxobutanoate <=> D-erythro-3-methylmalate(2-) + NAD(+) in the intracellular. (2R,3S)-3-methylmalate:NAD+ oxidoreductase (EC 1.1.1.85, 1.1.1.n5), encoded by GEM_4808.
- H(+) + NADH(2-) + (2S)-2-isopropyl-3-oxosuccinate(2-) <=> NAD(+) + (2R,3S)-3-isopropylmalate(2-) in the intracellular. 3-Isopropylmalate:NAD+ oxidoreductase (EC 1.1.1.85), encoded by GEM_4808.
- (2R,3S)-3-isopropylmalate(2-) <=> 2-isopropylmaleate(2-) + H2O in the intracellular. 3-Isopropylmalate hydro-lyase (EC 4.2.1.33), encoded by GEM_4809 or GEM_4810.
- (2S)-2-isopropylmalate(2-) <=> 2-isopropylmaleate(2-) + H2O in the intracellular. 2-Isopropylmalate hydro-lyase (EC 4.2.1.33), encoded by GEM_4809 or GEM_4810.
- H(+) + NADH(2-) + NH4(+) + 4-methyl-2-oxopentanoate <=> L-leucine zwitterion + H2O + NAD(+) in the intracellular. L-leucine:NAD+ oxidoreductase (deaminating) (EC 1.4.1.9), encoded by GEM_0802.
- 4-methyl-2-oxopentanoate + L-glutamate <=> L-leucine zwitterion + 2-oxoglutarate in the intracellular. L-Leucine:2-oxoglutarate aminotransferase (EC 2.6.1.42, 2.6.1.6, 2.6.1.67), encoded by GEM_0802.
- 3-methyl-2-oxobutanoate + L-glutamate <=> L-valine zwitterion + 2-oxoglutarate in the intracellular. L-Valine:2-oxoglutarate aminotransferase (EC 2.6.1.42, 2.6.1.6), encoded by GEM_0802 or GEM_1569.
- 2-oxoglutarate + L-isoleucine zwitterion <=> (S)-3-methyl-2-oxovalerate + L-glutamate in the intracellular. L-Isoleucine:2-oxoglutarate aminotransferase (EC 2.6.1.42, 2.6.1.67), encoded by GEM_0802.
- H2O + (S)-3-methyl-2-oxovalerate <=> (2R,3R)-2,3-dihydroxy-3-methylpentanoate in the intracellular. (R)-2,3-Dihydroxy-3-methylpentanoate hydro-lyase (EC 4.2.1.9), encoded by GEM_0966 or GEM_4481.
- H(+) + (R)-3-hydroxy-3-methyl-2-oxopentanoate + NADPH <=> (2R,3R)-2,3-dihydroxy-3-methylpentanoate + NADP(+) in the intracellular. (R)-2,3-Dihydroxy-3-methylpentanoate:NADP+ oxidoreductase (isomerizing) (EC 1.1.1.86), encoded by GEM_1148.
- H(+) + 3-hydroxy-3-methyl-2-oxobutanoate + NADPH <=> NADP(+) + 2,3-dihydroxy-3-methylbutanoate in the intracellular. (R)-2,3-Dihydroxy-3-methylbutanoate:NADP+ oxidoreductase (isomerizing) (EC 1.1.1.86), encoded by GEM_1148.
- 2,3-dihydroxy-3-methylbutanoate <=> H2O + 3-methyl-2-oxobutanoate in the intracellular. 2,3-Dihydroxy-3-methylbutanoate hydro-lyase (EC 4.2.1.9), encoded by GEM_0966 or GEM_4481.
- H2O + acetyl-CoA(4-) + 3-methyl-2-oxobutanoate <=> H(+) + CoA + (2S)-2-isopropylmalate(2-) in the intracellular. acetyl-CoA:3-methyl-2-oxobutanoate C-acetyltransferase (thioester-hydrolysing, carboxymethyl-forming) (EC 2.3.3.13, 4.1.3.12), encoded by GEM_0627 or GEM_1151.
- 3-methyl-2-oxobutanoate + L-alanine zwitterion <=> L-valine zwitterion + pyruvate in the intracellular. L-Valine:pyruvate aminotransferase (EC 2.6.1.66), encoded by GEM_1569 or GEM_0802.
- H(+) + 2-oxobutanoate + pyruvate <=> (S)-2-hydroxy-2-ethyl-3-oxobutanoate + CO(2) in the intracellular. pyruvate:2-oxobutanoate acetaldehydetransferase (decarboxylating) (EC 2.2.1.6, 4.1.3.18), encoded by GEM_0130 or GEM_1146 or GEM_1147 or GEM_4556 or GEM_4983.
- (S)-2-hydroxy-2-ethyl-3-oxobutanoate <=> (R)-3-hydroxy-3-methyl-2-oxopentanoate in the intracellular. (S)-2-Aceto-2-hydroxybutanoate:NADP+ oxidoreductase (isomerizing) (EC 1.1.1.86, 5.4.99.3), encoded by GEM_1148.
- H(+) + 2 pyruvate <=> CO(2) + 2-acetyllactate in the intracellular. pyruvate:pyruvate acetaldehydetransferase (decarboxylating) (EC 2.2.1.6, 4.1.3.18), encoded by GEM_0130 or GEM_1146 or GEM_1147 or GEM_4556 or GEM_4983.
- 3-hydroxy-3-methyl-2-oxobutanoate <=> 2-acetyllactate in the intracellular. 2-Acetolactate methylmutase (EC 1.1.1.86, 5.4.99.3), encoded by GEM_1148.
- H(+) + (2S)-2-isopropyl-3-oxosuccinate(2-) <=> CO(2) + 4-methyl-2-oxopentanoate in the intracellular. R01652 (EC 1.1.1.85), encoded by GEM_4808.
- H(+) + NADH(2-) + NH4(+) + 3-methyl-2-oxobutanoate <=> L-valine zwitterion + H2O + NAD(+) in the intracellular. L-Valine:NAD+ oxidoreductase(deaminating) (EC 1.4.1.23, 1.4.1.9), encoded by GEM_0802 or GEM_1569.
- H2O + L-isoleucine zwitterion + NAD(+) <=> H(+) + NADH(2-) + NH4(+) + (S)-3-methyl-2-oxovalerate in the intracellular. L-Isoleucine:NAD+ oxidoreductase(deaminating) (EC 1.4.1.9), encoded by GEM_0802.
- NH4(+) + 2-oxobutanoate <=> L-threonine zwitterion in the intracellular. L-threonine ammonia-lyase (2-oxobutanoate-forming) (EC 4.3.1.19), encoded by GEM_0705 or GEM_1478 or GEM_4136.
- H2O + citraconate(2-) <=> D-citramalate(2-) in the intracellular. (R)-2-Methylmalate hydro-lyase (EC 4.2.1.35), encoded by GEM_4809 or GEM_4810.